Lysine metabolism in Escherichia coli KTE148
Subsystem of AGORA2 Escherichia coli KTE148, a genome-scale metabolic model of Escherichia coli KTE148, version 2.01. It holds 21 reactions and 26 genes.

1. Lysine biosynthesis AAA pathway 2/AcetylCoA to Lysine (ACCOALYS2)
   N2-Acetyl-L-aminoadipyl-delta-phosphate + Nicotinamide adenine dinucleotide phosphate - reduced => N2-Acetyl-L-aminoadipate semialdehyde + Nicotinamide adenine dinucleotide phosphate + hydrogenphosphate  (cytosol)
   Genes: WK7_RS06750 or WP_001289165.1 or WP_000799949.1

2. N2-(D-1-carboxylethyl)-L-lysine:NADP+ oxidoreductase (L-lysine-forming) (CELYSOR)
   Water + Lysopine + Nicotinamide adenine dinucleotide phosphate <=> proton + L-lysine + Nicotinamide adenine dinucleotide phosphate - reduced + Pyruvate  (cytosol)
   Genes: WP_001295822.1 or WK7_RS22155

3. Lysine 2,3-aminomutase (EC 5.4.3.2) (LYSAM)
   L-lysine <=> (3S)-3,6-Diaminohexanoate  (cytosol)
   Genes: WK7_RS02780

4. lysine decarboxylase (LYSDC), EC 4.1.1.18
   proton + L-lysine => 1,5-Diaminopentane + Carbon dioxide  (cytosol)
   Genes: (WP_001295380.1 or WP_000978630.1) or WK7_RS02955 or WK7_RS22890

5. Cadaverine aminotranferase (DAPAT)
   1,5-Diaminopentane + 2-Oxoglutarate => L-glutamate + Water + proton + Piperideine  (cytosol)

6. 5-aminopentanoate:2-oxoglutarate aminotransferase (APTNAT), EC 2.6.1.48
   5-Aminopentanoate + 2-Oxoglutarate <=> L-glutamate + 5-Oxopentanoate  (cytosol)

7. succinyldiaminopimelate transaminase (SDPTA), EC 2.6.1.17
   2-Oxoglutarate + N-Succinyl-LL-2,6-diaminoheptanedioate <=> L-glutamate + N-Succinyl-2-L-amino-6-oxoheptanedioate  (cytosol)
   Genes: 1169391.3.3580_8.peg

8. glutarate-semialdehyde:NAD+ oxidoreductase (OXPTNDH), EC 1.2.1.20
   Water + Nicotinamide adenine dinucleotide + 5-Oxopentanoate <=> Glutarate + 2 proton + Nicotinamide adenine dinucleotide - reduced  (cytosol)

9. glutaryl-CoA synthetase (GLCOAS), EC 6.2.1.6
   ATP + Coenzyme A + Glutarate => ADP + glutaryl-CoA(5-) + hydrogenphosphate  (cytosol)

10. Piperideine dehydrogenase (PPRDNDH), EC 1.5.1
   2 Water + Nicotinamide adenine dinucleotide + Piperideine => 5-Aminopentanoate + proton + Nicotinamide adenine dinucleotide - reduced  (cytosol)

11. Lysine racemase (LYSR)
   L-lysine <=> D-lysine  (cytosol)
   Genes: WK7_RS11925 or WK7_RS04560

12. D-2,6-Diaminohexanoic acid 5,6-aminomutase (DAHAM)
   D-lysine <=> 2,5-Diaminohexanoate  (cytosol)
   Genes: WP_000045296.1

13. 4-hydroxy-tetrahydrodipicolinate synthase (4HTHDS)
   L-Aspartate 4-semialdehyde + Pyruvate <=> 4-hydroxy-tetrahydrodipicolinate + Water + proton  (cytosol)
   Genes: 1169391.3.118.peg or 1169391.3.2686.peg or 1169391.3.685.peg

14. 4-hydroxy-tetrahydrodipicolinate reductase (4HTHDR)
   4-hydroxy-tetrahydrodipicolinate + proton + Nicotinamide adenine dinucleotide - reduced <=> Water + Nicotinamide adenine dinucleotide + 2,3,4,5-Tetrahydrodipicolinate  (cytosol)
   Genes: 1169391.3.78.peg

15. tetrahydrodipicolinate succinylase (THDPS), EC 2.3.1.117
   Water + Succinyl-CoA + 2,3,4,5-Tetrahydrodipicolinate => Coenzyme A + N-Succinyl-2-L-amino-6-oxoheptanedioate  (cytosol)
   Genes: 1169391.3.231.peg

16. N-acetyl-L,L-diaminopimelate deacetylase (DAPDA), EC 3.5.1.47
   Water + N6-Acetyl-LL-2,6-diaminoheptanedioate <=> LL-2,6-Diaminoheptanedioate + Acetate  (cytosol)
   Genes: 1169391.3.4060_17.peg

17. diaminopimelate epimerase (DAPE), EC 5.1.1.7
   LL-2,6-Diaminoheptanedioate <=> meso-2,6-Diaminoheptanedioate  (cytosol)
   Genes: WK7_RS04835 or WP_001160654.1

18. diaminopimelate decarboxylase (DAPDC), EC 4.1.1.20
   meso-2,6-Diaminoheptanedioate + proton => Carbon dioxide + L-lysine  (cytosol)
   Genes: 1169391.3.2380_21.peg or 1169391.3.4075_22.peg

19. HMR 6975 (HMR_6975), EC 2.1.1.43
   S-Adenosyl-L-methionine + Peptidyl-L-lysine => Protein N6-Methyl-L-Lysine + S-Adenosyl-L-homocysteine  (cytosol)
   Genes: WK7_RS12505

20. S-Adenosyl-L-Methionine:Cytochrome-C-L-Lysine N6-Methyltransferase (HMR_6976), EC 2.1.1.43
   Protein N6-Methyl-L-Lysine + S-Adenosyl-L-methionine => Protein N6,N6-dimethyl-L-lysine + S-Adenosyl-L-homocysteine  (cytosol)
   Genes: WK7_RS12505

21. succinyl-diaminopimelate desuccinylase (SDPDS), EC 3.5.1.18
   Water + N-Succinyl-LL-2,6-diaminoheptanedioate => LL-2,6-Diaminoheptanedioate + Succinate  (cytosol)
   Genes: 1169391.3.2679.peg